Propanoate metabolism in an organism or community that the file does not name
Subsystem of SRR9206510.asm1 (Gibbons-Lab/2021_microbiome_course_data), a genome-scale metabolic model of an organism or community that the file does not name. It holds 5 reactions and 5 genes.
The model file names no subsystems; reactions are grouped by the subsystem or pathway that their identifiers have in BiGG, VMH, KEGG or MetaCyc, so a group may be only a fragment of its pathway.

reaction | equation | compartment | EC | gene rule | PMID
Acetyl-CoA synthase (propionate) | ATP + CoA + Propionate (n-C3:0) => AMP + Propanoyl-CoA + Diphosphate | cytosol | 6.2.1.17 | k141_164_74 | -
PACPT_1 | CoA + Propionyladenylate <=> AMP + Propanoyl-CoA | cytosol | - | k141_164_74 or k141_63_71 | -
Propionyl-CoA carboxylase | ATP + Bicarbonate + Propanoyl-CoA => ADP + H+ + (S)-Methylmalonyl-CoA + Phosphate | cytosol | 6.4.1.3 | k141_117_17 or k141_72_185 or k141_87_102 | -
APAT_1 | ATP + Propionate (n-C3:0) <=> Propionyladenylate + Diphosphate | cytosol | - | k141_164_74 or k141_63_71 | -
(S)-Methylmalonate semialdehyde:NAD+ oxidoreductase (CoA-propanoylating) | CoA + (S)-Methylmalonate semialdehyde + NAD+ => CO2 + NADH + Propanoyl-CoA | cytosol | 1.2.1.27 | - | -

Genes: k141_164_74, k141_63_71, k141_117_17, k141_72_185, k141_87_102